One subsystem of EMBL GEMs Lactobacillus farciminis KCTC 3681 DSM 20184, a genome-scale metabolic model of Lactobacillus farciminis KCTC 3681 DSM 20184: 12 reactions and 12 genes.
The model file names no subsystems; reactions are grouped by the subsystem or pathway that their identifiers have in BiGG, VMH, KEGG or MetaCyc, so a group may be only a fragment of its pathway.

1. Anthranilate synthase, EC 4.1.3.27
   Chorismate + L-Glutamine => Anthranilate + L-Glutamate + H+ + Pyruvate  (cytosol)
   Genes: LF20184_RS07540

2. Anthranilate phosphoribosyltransferase, EC 2.4.2.18
   Anthranilate + 5-Phospho-alpha-D-ribose 1-diphosphate => Diphosphate + N-(5-Phospho-D-ribosyl)anthranilate  (cytosol)
   Genes: trpD

3. Phosphoribosylanthranilate isomerase (irreversible), EC 5.3.1.24
   N-(5-Phospho-D-ribosyl)anthranilate => 1-(2-Carboxyphenylamino)-1-deoxy-D-ribulose 5-phosphate  (cytosol)
   Genes: LF20184_RS10245

4. Indole-3-glycerol-phosphate synthase, EC 4.1.1.48
   1-(2-Carboxyphenylamino)-1-deoxy-D-ribulose 5-phosphate + H+ => C'-(3-Indolyl)-glycerol 3-phosphate + CO2 + H2O  (cytosol)
   Genes: trpC

5. Tryptophan synthase (indoleglycerol phosphate), EC 4.2.1.20
   C'-(3-Indolyl)-glycerol 3-phosphate + L-Serine => Glyceraldehyde 3-phosphate + H2O + L-Tryptophan  (cytosol)
   Genes: trpB and trpA

6. Tryptophan synthase (indoleglycerol phosphate), EC 4.2.1.20
   C'-(3-Indolyl)-glycerol 3-phosphate => Glyceraldehyde 3-phosphate + Indole  (cytosol)
   Genes: trpA

7. Tryptophan synthase (indole), EC 4.2.1.20
   Indole + L-Serine => H2O + L-Tryptophan  (cytosol)
   Genes: trpB

8. Phenylalanine transaminase, EC 2.6.1.9
   2-Oxoglutarate + L-Phenylalanine <=> L-Glutamate + Phenylpyruvate  (cytosol)
   Genes: LF20184_RS01410 or LF20184_RS04960 or hisC or hisH

9. Tyrosine transaminase, EC 2.6.1.1, 2.6.1.5, 2.6.1.57
   2-Oxoglutarate + L-Tyrosine <=> 3-(4-Hydroxyphenyl)pyruvate + L-Glutamate  (cytosol)
   Genes: LF20184_RS04960 or hisC or hisH

10. Chorismate mutase, EC 5.4.99.5
   Chorismate => Prephenate  (cytosol)
   Genes: LF20184_RS08675

11. Prephenate dehydrogenase, EC 1.3.1.12
   Nicotinamide adenine dinucleotide + Prephenate => 3-(4-Hydroxyphenyl)pyruvate + CO2 + Nicotinamide adenine dinucleotide - reduced  (cytosol)
   Genes: aroA

12. Prephenate dehydratase, EC 4.2.1.91
   H+ + Prephenate => CO2 + H2O + Phenylpyruvate  (cytosol)

Genes: trpD, LF20184_RS07540, LF20184_RS08675, trpC, LF20184_RS01410, LF20184_RS04960, hisC, hisH, aroA, LF20184_RS10245, trpB, trpA

Subsystem: Tyrosine, Tryptophan, and Phenylalanine Metabolism